E. coli iJR904 (bioasp/meneco-pp): Alternate Carbon Metabolism
Organism: an organism or community that the file does not name
144 reactions.
The model file names no subsystems; reactions are grouped by the subsystem or pathway that their identifiers have in BiGG, VMH, KEGG or MetaCyc, so a group may be only a fragment of its pathway.

1. 2-dehydro-D-gluconate reductase (NADH) (2DGLCNRx)
   2-Dehydro-D-gluconate + H+ + NADH -> D-Gluconate + NAD+  (cytosol)

2. Gluconokinase (GNK), EC 2.7.1.12
   ATP C10H12N5O13P3 + D-Gluconate -> ADP C10H12N5O10P2 + H+ + 6-Phospho-D-gluconate  (cytosol)

3. 2-dehydro-D-gluconate reductase (NADPH) (2DGLCNRy), EC 1.1.1.215
   2-Dehydro-D-gluconate + H+ + NADPH -> NADP+ + D-Gluconate  (cytosol)

4. 3-hydroxycinnamate hydroxylase (3HCINNMH), EC 1.14.13.127
   3-hydroxycinnamic acid + H+ + NADH + O2 -> 2,3-dihydroxicinnamic acid + H2O + NAD+  (cytosol)

5. 2,3-dihydroxycinnamate 1,2-dioxygenase (DHCINDO), EC 1.13.11.16
   2,3-dihydroxicinnamic acid + O2 -> H+ + 2-hydroxy-6-ketononatrienedioate  (cytosol)

6. 3-(3-hydroxy-phenyl)propionate hydroxylase (3HPPPNH), EC 1.14.13.127
   3-(3-hydroxy-phenyl)propionate + H+ + NADH + O2 -> H2O + NAD+ + 3-(2,3-Dihydroxyphenyl)propanoate  (cytosol)

7. 2,3-dihydroxypheylpropionate 1,2-dioxygenase (HPPPNDO), EC 1.13.11.16
   3-(2,3-Dihydroxyphenyl)propanoate + O2 -> 2-Hydroxy-6-oxonona-2,4-diene-1,9-dioate + H+  (cytosol)

8. 2-hydroxy-6-ketonona-2,4-dienedioic acid hydrolase (HKNDDH), EC 3.7.1.14
   H2O + 2-Hydroxy-6-oxonona-2,4-diene-1,9-dioate -> Succinate + H+ + 2-Oxopent-4-enoate  (cytosol)

9. Propanoyl-CoA: succinate CoA-transferase (PPCSCT), EC 2.8.3.1
   Propanoyl-CoA + Succinate -> Succinyl-CoA + Propionate (n-C3:0)  (cytosol)

10. Methylmalonyl-CoA mutase (MMM2), EC 5.4.99.2
   Succinyl-CoA -> (R)-Methylmalonyl-CoA  (cytosol)

11. Methylmalonyl-CoA epimerase (MME), EC 5.1.99.1
   (R)-Methylmalonyl-CoA <-> (S)-Methylmalonyl-CoA  (cytosol)

12. Methylmalonyl-CoA decarboxylase (MMCD), EC 4.1.1.41, 4.1.1.9
   H+ + (S)-Methylmalonyl-CoA -> CO2 + Propanoyl-CoA  (cytosol)

13. Phosphate acetyltransferase (PTA2), EC 2.3.1.222, 2.3.1.8
   Phosphate + Propanoyl-CoA -> Propanoyl phosphate + CoA  (cytosol)

14. Arabinose-5-phosphate isomerase (A5PISO), EC 5.3.1.13
   ru5p-D <-> D-Arabinose 5-phosphate  (cytosol)

15. Alpha-amylase (AAMYL)
   1,4-alpha-D-glucan -> Maltohexaose  (cytosol)

16. Amylomaltase (maltohexaose) (AMALT4), EC 2.4.1.25
   Maltose C12H22O11 + Maltohexaose -> glc-D + Maltoheptaose  (cytosol)

17. D-glucose O-acetyltransferase (GLCATr), EC 2.3.1.79
   Acetyl-CoA + glc-D <-> acglc-D + CoA  (cytosol)

18. Xylose isomerase (XYLI2), EC 5.3.1.5
   glc-D <-> D-Fructose  (cytosol)

19. Hexokinase (D-fructose:ATP) (HEX7), EC 2.7.1.1, 2.7.1.4
   ATP C10H12N5O13P3 + D-Fructose -> ADP C10H12N5O10P2 + H+ + D-Fructose 6-phosphate  (cytosol)

20. Allulose 6-phosphate epimerase (ALLULPE), EC 5.1.3, 5.1.3.-
   Allulose 6-phosphate <-> D-Fructose 6-phosphate  (cytosol)

21. D-fructose 6-phosphate phosphatase (F6PP)
   D-Fructose 6-phosphate + H2O -> Phosphate + D-Fructose  (cytosol)

22. Mannitol-1-phosphate 5-dehydrogenase (M1PD), EC 1.1.1.17
   D-Mannitol 1-phosphate + NAD+ <-> H+ + D-Fructose 6-phosphate + NADH  (cytosol)

23. Mannose-6-phosphate isomerase (MAN6PI), EC 5.3.1.8
   D-Mannose 6-phosphate <-> D-Fructose 6-phosphate  (cytosol)

24. Sorbitol-6-phosphate dehydrogenase (SBTPD), EC 1.1.1.140
   NAD+ + D-Sorbitol 6-phosphate <-> H+ + D-Fructose 6-phosphate + NADH  (cytosol)

25. Maltodextrin glucosidase (maltoheptaose) (MLTG5), EC 3.2.1.20
   H2O + Maltoheptaose -> Maltohexaose + glc-D  (cytosol)

26. Maltodextrin glucosidase (maltohexaose) (MLTG4), EC 3.2.1.20
   H2O + Maltohexaose -> glc-D + Maltopentaose  (cytosol)

27. Amylomaltase (maltopentaose) (AMALT3), EC 2.4.1.25
   Maltose C12H22O11 + Maltopentaose -> Maltohexaose + glc-D  (cytosol)

28. Maltodextrin phosphorylase (maltohexaose) (MLTP2), EC 2.4.1.1
   Maltohexaose + Phosphate <-> D-Glucose 1-phosphate + Maltopentaose  (cytosol)

29. Maltodextrin phosphorylase (maltopentaose) (MLTP1), EC 2.4.1.1
   Maltopentaose + Phosphate <-> D-Glucose 1-phosphate + Maltotetraose  (cytosol)

30. Maltodextrin phosphorylase (maltoheptaose) (MLTP3), EC 2.4.1.1
   Maltoheptaose + Phosphate <-> Maltohexaose + D-Glucose 1-phosphate  (cytosol)

31. UDPglucose--hexose-1-phosphate uridylyltransferase (UGLT), EC 2.7.7.12
   Alpha-D-Galactose 1-phosphate + UDPglucose <-> D-Glucose 1-phosphate + UDPgalactose  (cytosol)

32. UDPglucose 4-epimerase (UDPG4E), EC 5.1.3.2
   UDPglucose <-> UDPgalactose  (cytosol)

33. Amylomaltase (maltotetraose) (AMALT2), EC 2.4.1.25
   Maltose C12H22O11 + Maltotetraose -> glc-D + Maltopentaose  (cytosol)

34. Maltodextrin glucosidase (maltopentaose) (MLTG3), EC 3.2.1.20, 3.2.1.74
   H2O + Maltopentaose -> Maltotetraose + glc-D  (cytosol)

35. Alpha-amylase (periplasm) (AAMYLpp)
   1,4-alpha-D-glucan -> Maltohexaose  (periplasm)

36. Arbutin 6-phosphate glucohydrolase (AB6PGH), EC 3.2.1.86
   Arbutin 6-phosphate + H2O -> D-Glucose 6-phosphate + Hydroquinone  (cytosol)

37. Fructoselysine phosphate deglycase (FRULYSDG)
   Fructoselysine Phosphate + H2O <-> D-Glucose 6-phosphate + lys-L  (cytosol)

38. Acetyl-CoA:acetoacetyl-CoA transferase (ACACCT), EC 2.8.3.8, 2.8.3.9
   Acetoacetate + Acetyl-CoA -> Acetate + Acetoacetyl-CoA  (cytosol)

39. N-acetylmuramate 6-phosphate hydrolase (ACM6PH), EC 4.2.1.126
   N-acetylmuramate 6-phosphate + H2O -> lac-D + N-Acetyl-D-glucosamine 6-phosphate  (cytosol)

40. N-acetylglucosamine-6-phosphate deacetylase (AGDC), EC 3.5.1.25
   N-Acetyl-D-glucosamine 6-phosphate + H2O -> Acetate + D-Glucosamine 6-phosphate  (cytosol)

41. Glucosamine-6-phosphate deaminase (G6PDA), EC 3.5.99.6
   D-Glucosamine 6-phosphate + H2O -> Ammonium + D-Fructose 6-phosphate  (cytosol)

42. N-acetylmannosamine 6-phosphate epimerase (AMANAPEr), EC 5.1.3.9
   N-Acetyl-D-mannosamine 6-phosphate <-> N-Acetyl-D-glucosamine 6-phosphate  (cytosol)

43. N-Acetylneuraminate lyase (ACNML), EC 4.1.3.3
   N-Acetylneuraminate -> Pyruvate + N-Acetyl-D-mannosamine  (cytosol)

44. N-acetyl-D-mannosamine kinase (AMANK), EC 2.7.1.60
   N-Acetyl-D-mannosamine + ATP C10H12N5O13P3 -> ADP C10H12N5O10P2 + H+ + N-Acetyl-D-mannosamine 6-phosphate  (cytosol)

45. 2-dehydro-3-deoxy-6-phosphogalactonate aldolase (DDPGALA), EC 4.1.2.21, 4.1.2.55
   2-Dehydro-3-deoxy-D-galactonate 6-phosphate <-> Pyruvate + Glyceraldehyde 3-phosphate  (cytosol)

46. Tagatose-bisphosphate aldolase (TGBPA), EC 4.1.2.40
   tagdp-D <-> Glyceraldehyde 3-phosphate + Dihydroxyacetone phosphate  (cytosol)

47. L-fuculose 1-phosphate aldolase (FCLPA), EC 4.1.2.17
   L-Fuculose 1-phosphate <-> lald-L + Dihydroxyacetone phosphate  (cytosol)

48. Glycerol-3-phosphate dehydrogenase (NADP) (G3PD2), EC 1.1.1.94
   Glycerol 3-phosphate + NADP+ <-> H+ + NADPH + Dihydroxyacetone phosphate  (cytosol)

49. Rhamnulose-1-phosphate aldolase (RMPA), EC 4.1.2.19
   L-Rhamnulose 1-phosphate <-> lald-L + Dihydroxyacetone phosphate  (cytosol)

50. Adenosine hydrolase (ADNUC), EC 3.2.2.1, 3.2.2.7, 3.2.2.8
   Adenosine + H2O -> rib-D + Adenine  (cytosol)

51. Ribokinase (RBK), EC 2.7.1.15
   ATP C10H12N5O13P3 + rib-D -> ADP C10H12N5O10P2 + H+ + Alpha-D-Ribose 5-phosphate  (cytosol)

52. Phosphopentomutase (PPM), EC 5.4.2, 5.4.2.2, 5.4.2.7
   Alpha-D-Ribose 1-phosphate <-> Alpha-D-Ribose 5-phosphate  (cytosol)

53. Ribose 5-phosphate phosphatase (R5PP)
   H2O + Alpha-D-Ribose 5-phosphate -> rib-D + Phosphate  (cytosol)

54. Aldehyde dehydrogenase (propanal, NADP) (ALDD3y)
   H2O + NADP+ + Propanal -> 2 H+ + NADPH + Propionate (n-C3:0)  (cytosol)

55. Aldehyde dehydrogenase (butanal, NAD) (ALDD4)
   Butanal C4H8O + H2O + NAD+ -> Butyrate (n-C4:0) + 2 H+ + NADH  (cytosol)

56. Allose kinase (ALLK), EC 2.7.1.55
   all-D + ATP C10H12N5O13P3 -> ADP C10H12N5O10P2 + H+ + D-Allose 6-phosphate  (cytosol)

57. Altronate hydrolase (ALTRH), EC 4.2.1.7
   D-Altronate -> 2-Dehydro-3-deoxy-D-gluconate + H2O  (cytosol)

58. 2-dehydro-3-deoxygluconokinase (DDGLK), EC 2.7.1.178, 2.7.1.45
   2-Dehydro-3-deoxy-D-gluconate + ATP C10H12N5O13P3 -> ADP C10H12N5O10P2 + 2-Dehydro-3-deoxy-D-gluconate 6-phosphate + H+  (cytosol)

59. L-arabinose isomerase (ARAI), EC 5.3.1.4, 5.3.1.5
   arab-L <-> rbl-L  (cytosol)

60. L-ribulokinase (L-ribulose) (RBK_L1), EC 2.7.1.16
   ATP C10H12N5O13P3 + rbl-L -> ADP C10H12N5O10P2 + H+ + ru5p-L  (cytosol)

61. L-ribulose-phosphate 4-epimerase (RBP4E), EC 5.1.3.4
   ru5p-L <-> xu5p-D  (cytosol)

62. L-ascorbate 6-phosphate lactonase (ASCBPL), EC 3.1.1, 3.1.1.-
   L-ascorbate-6-phosphate + H2O -> H+ + 3-keto-L-gulonate-6-phosphate  (cytosol)

63. Cinnamate dioxygenase (CINNDO), EC 1.14.12.19
   Trans-Cinnamate + H+ + NADH + O2 -> NAD+ + Cis-3-(3-carboxyethenyl)-3,5-cyclohexadiene-1,2-diol  (cytosol)

64. 2,3-dihydroxycinnamate dehydrogenase (DHCIND), EC 1.3.1.87
   Cis-3-(3-carboxyethenyl)-3,5-cyclohexadiene-1,2-diol + NAD+ -> H+ + 2,3-dihydroxicinnamic acid + NADH  (cytosol)

65. 2,3-diaminopropionate amonnia lyase (DAPAL), EC 4.3.1.15
   2,3-diaminopropionate + H2O -> Pyruvate + 2 Ammonium  (cytosol)

66. 2,5-diketo-D-gluconate reductase (DKGLCNR1)
   2,5-diketo-D-gluconate + H+ + NADPH -> NADP+ + 2-Dehydro-L-gulonate  (cytosol)

67. 2-dehydro-L-gulonate reductase (NADH) (2DGULRx)
   2-Dehydro-L-gulonate + H+ + NADH -> idon-L + NAD+  (cytosol)

68. L-idonate 5-dehydrogenase (IDOND), EC 1.1.1.264, 1.1.1.366
   5-Dehydro-D-gluconate + H+ + NADH <-> idon-L + NAD+  (cytosol)

69. 2-dehydro-L-gulonate reductase (NADPH) (2DGULRy)
   2-Dehydro-L-gulonate + H+ + NADPH -> NADP+ + idon-L  (cytosol)

70. 2,5-diketo-D-gluconate reductase (NADH) (DKGLCNR2x)
   2,5-diketo-D-gluconate + H+ + NADH -> 5-Dehydro-D-gluconate + NAD+  (cytosol)

71. L-indonate 5-dehydrogenase (NADP) (IDOND2), EC 1.1.1.264
   5-Dehydro-D-gluconate + H+ + NADPH -> NADP+ + idon-L  (cytosol)

72. 2,5-diketo-D-gluconate reductase (NADPH) (DKGLCNR2y), EC 1.1.1, 1.1.1.215
   2,5-diketo-D-gluconate + H+ + NADPH -> 5-Dehydro-D-gluconate + NADP+  (cytosol)

73. 2,3 dioxo-L-gulonate reductase (DOGULNR), EC 1.1.1.130
   2,3-Dioxo-L-gulonate + H+ + NADH -> 3-Dehydro-L-gulonate + NAD+  (cytosol)

74. 3-keto-L-gulonate kinase (3KGK), EC 2.7.1.53
   3-Dehydro-L-gulonate + ATP C10H12N5O13P3 -> ADP C10H12N5O10P2 + H+ + 3-keto-L-gulonate-6-phosphate  (cytosol)

75. L-fucose isomerase (FCI), EC 5.3.1.3
   fuc-L <-> fcl-L  (cytosol)

76. L-fuculokinase (FCLK), EC 2.7.1.51
   ATP C10H12N5O13P3 + fcl-L -> ADP C10H12N5O10P2 + H+ + L-Fuculose 1-phosphate  (cytosol)

77. Beta-fructofuranosidase (FFSD), EC 3.2.1.26
   H2O + Sucrose 6-phosphate -> D-Glucose 6-phosphate + D-Fructose  (cytosol)

78. Fructose-1-phosphate kinase (FRUK), EC 2.7.1.56
   ATP C10H12N5O13P3 + D-Fructose 1-phosphate -> ADP C10H12N5O10P2 + H+ + D-Fructose 1,6-bisphosphate  (cytosol)

79. Fructoselysine 3-epimerase (FRULYSE)
   Psicoselysine <-> Fructoselysine  (cytosol)

80. Fructoselysine Kinase (FRULYSK)
   ATP C10H12N5O13P3 + Fructoselysine -> ADP C10H12N5O10P2 + H+ + Fructoselysine Phosphate  (cytosol)

81. Glycerol 2-phosphate phosphatase (periplasmic) (G2PPpp), EC 3.1.3.19
   Glycerol 2-phosphate + H2O -> Phosphate + Glycerol  (periplasm)

82. Glycerol-3-phosphatase (G3PT), EC 3.1.3.2, 3.1.3.21
   Glycerol 3-phosphate + H2O -> Phosphate + Glycerol  (cytosol)

83. Glycerol dehydrogenase (GLYCDx), EC 1.1.1.6
   Glycerol + NAD+ -> H+ + Dihydroxyacetone + NADH  (cytosol)

84. Galactarate dehydratase (GALCTD), EC 4.2.1.42
   galct-D -> H2O + 5-Dehydro-4-deoxy-D-glucarate  (cytosol)

85. 5-dehydro-4-deoxyglucarate aldolase (GLCRAL), EC 4.1.2.20
   5-Dehydro-4-deoxy-D-glucarate -> Pyruvate + 2-Hydroxy-3-oxopropanoate  (cytosol)

86. Hydroxypyruvate isomerase (HPYRI), EC 5.3.1.22
   Hydroxypyruvate <-> 2-Hydroxy-3-oxopropanoate  (cytosol)

87. Tartronate semialdehyde reductase (TRSARr), EC 1.1.1, 1.1.1.60
   2-Hydroxy-3-oxopropanoate + H+ + NADH <-> NAD+ + (R)-Glycerate  (cytosol)

88. Galactonate dehydratase (GALCTND), EC 4.2.1.140, 4.2.1.6
   galctn-D -> 2-Dehydro-3-deoxy-D-galactonate + H2O  (cytosol)

89. 2-dehydro-3-deoxygalactonokinase (DDGALK), EC 2.7.1.178, 2.7.1.58
   2-Dehydro-3-deoxy-D-galactonate + ATP C10H12N5O13P3 -> ADP C10H12N5O10P2 + H+ + 2-Dehydro-3-deoxy-D-galactonate 6-phosphate  (cytosol)

90. A-galactosidase (melibiose) (GALS3), EC 3.2.1.22
   H2O + Melibiose C12H22O11 -> D-Galactose + glc-D  (cytosol)

91. Gamma-glutamyl-gamma-aminobutyric acid hydrolase (GGGABAH), EC 3.5.1.94
   Gamma-glutamyl-gamma aminobutyric acid + H2O -> glu-L + 4-Aminobutanoate  (cytosol)

92. Gamma glutamyl putrescine synthase (GGPTRCS), EC 6.3.1.11
   ATP C10H12N5O13P3 + glu-L + Putrescine -> ADP C10H12N5O10P2 + H+ + Gamma-glutamyl-putrescine + Phosphate  (cytosol)

93. Gamma glutamyl putrescine oxidase (GGPTRCO)
   Gamma-glutamyl-putrescine + H2O + O2 -> Hydrogen peroxide + Ammonium + Gamma-glutamyl-gamma-butyraldehyde  (cytosol)

94. Glucarate dehydratase (GLCRD), EC 4.2.1.40
   D-Glucarate -> H2O + 5-Dehydro-4-deoxy-D-glucarate  (cytosol)

95. Galactitol-1-phosphate dehydrogenase (GLTPD), EC 1.1.1.251, 1.1.1.
   Galactitol 1-phosphate + NAD+ <-> H+ + tag6p-D + NADH  (cytosol)

96. Phosphofructokinase (PFK_2), EC 2.7.1.11, 2.7.1.144, 2.7.1.56
   ATP C10H12N5O13P3 + tag6p-D -> tagdp-D + ADP C10H12N5O10P2 + H+  (cytosol)

97. Glucuronate isomerase (D-glucuronate) (GUI1), EC 5.3.1.12
   D-Glucuronate <-> D-Fructuronate  (cytosol)

98. Mannonate oxidoreductase (MANAO), EC 1.1.1.57
   D-Mannonate + NAD+ <-> H+ + D-Fructuronate + NADH  (cytosol)

99. Glucuronate isomerase (D-galacturonate) (GUI2), EC 5.3.1.12
   D-Galacturonate <-> D-Tagaturonate  (cytosol)

100. Tagaturonate reductase (TAGURr), EC 1.1.1.58
   D-Altronate + NAD+ <-> H+ + D-Tagaturonate + NADH  (cytosol)

101. 4-hydroxy-2-oxopentanoate aldolase (HOPNTAL), EC 4.1.2, 4.1.2.n4, 4.1.3.39
   4-Hydroxy-2-oxopentanoate -> Pyruvate + Acetaldehyde  (cytosol)

102. Aldehyde dehydrogenase (acetaldehyde, NAD) (ALDD2x), EC 1.2.1.3, 1.2.1.5
   Acetaldehyde + H2O + NAD+ -> Acetate + 2 H+ + NADH  (cytosol)

103. Aldehyde dehydrogenase (acetaldehyde, NADP) (ALDD2y), EC 1.2.1.-, 1.2.1.4, 1.2.1.5
   Acetaldehyde + H2O + NADP+ -> Acetate + 2 H+ + NADPH  (cytosol)

104. Hydroxypyruvate reductase (NADH) (HPYRRx), EC 1.1.1.26, 1.1.1.29, 1.1.1.81
   H+ + Hydroxypyruvate + NADH -> NAD+ + (R)-Glycerate  (cytosol)

105. Hydroxypyruvate reductase (NADPH) (HPYRRy), EC 1.1.1, 1.1.1.79, 1.1.1.81
   H+ + Hydroxypyruvate + NADPH -> NADP+ + (R)-Glycerate  (cytosol)

106. Acetyl-CoA:hexanoate-CoA transferase (HXCT), EC 2.8.3.8
   Acetyl-CoA + Hexanoate (n-C6:0) -> Acetate + Hexanoyl-CoA (n-C6:0CoA)  (cytosol)

107. B-galactosidase (LACZ), EC 3.2.1.108, 3.2.1.23
   H2O + Lactose C12H22O11 -> D-Galactose + glc-D  (cytosol)

108. B-galactosidase (LACZpp), EC 3.2.1.108, 3.2.1.23
   H2O + Lactose C12H22O11 -> glc-D + D-Galactose  (periplasm)

109. Malate decarboxylating oxidoreductase (decarboxylating) (MALDDH), EC 1.1.1.83
   mal-D + NAD+ -> Pyruvate + CO2 + NADH  (cytosol)

110. 2-O-alpha-mannosyl-6-phosphate-D-glycerate hydrolase (MANPGH), EC 3.2.1.170
   H2O + 2(alpha-D-Mannosyl-6-phosphate)-D-glycerate -> D-Mannose 6-phosphate + (R)-Glycerate  (cytosol)

111. Mannose 6-phosphate phosphatase (MN6PP)
   H2O + D-Mannose 6-phosphate -> Phosphate + D-Mannose  (cytosol)

112. 2-methylcitrate dehydratase (MCITD), EC 4.2.1.79
   2-Methylcitrate -> H2O + Cis-2-Methylaconitate  (cytosol)

113. Maltodextrin glucosidase (maltotriose) (MLTG1), EC 3.2.1.20
   H2O + Maltotriose C18H32O16 -> glc-D + Maltose C12H22O11  (cytosol)

114. Maltose O-acetyltransferase (MALTATr), EC 2.3.1.79
   Acetyl-CoA + Maltose C12H22O11 <-> Acetyl-maltose + CoA  (cytosol)

115. D-mannonate hydrolyase (MNNH), EC 4.2.1.8
   D-Mannonate -> 2-Dehydro-3-deoxy-D-gluconate + H2O  (cytosol)

116. 2-Oxobutanoate formate lyase (OBTFL), EC 2.3.1, 2.3.1.54
   2-Oxobutanoate + CoA -> Propanoyl-CoA + Formate  (cytosol)

117. Phenylacetate-CoA ligase (PACCOAL), EC 6.2.1.30
   ATP C10H12N5O13P3 + CoA + Phenylacetic acid -> Diphosphate + AMP C10H12N5O7P + Phenylacetyl-CoA  (cytosol)

118. Phosphoglycolate phosphatase (PGLYCP), EC 3.1.3.18
   2-Phosphoglycolate + H2O -> Phosphate + Glycolate C2H3O3  (cytosol)

119. Glycolate oxidase (GLYCTO2)
   Glycolate C2H3O3 + Ubiquinone-8 -> Glyoxylate + Ubiquinol-8  (cytosol)

120. Glycolate oxidase (GLYCTO3)
   Glycolate C2H3O3 + Menaquinone 8 -> Menaquinol 8 + Glyoxylate  (cytosol)

121. Glycolate oxidase (GLYCTO4)
   2-Demethylmenaquinone 8 + Glycolate C2H3O3 -> 2-Demethylmenaquinol 8 + Glyoxylate  (cytosol)

122. Phytase (periplasm) (PHYTSpp)
   6 H2O + Myo-Inositol hexakisphosphate -> 6 Phosphate + Myo-Inositol  (periplasm)

123. Phenylpropanoate Dioxygenase (PPPNDO), EC 1.14.12.19
   H+ + NADH + O2 + Phenylpropanoate -> Cis-3-(3-carboxyethyl)-3,5-cyclohexadiene-1,2-diol + NAD+  (cytosol)

124. 2,3-dihydroxyphenylpropionate dehydrogenase (DHPPD), EC 1.3.1.87
   Cis-3-(3-carboxyethyl)-3,5-cyclohexadiene-1,2-diol + NAD+ -> H+ + 3-(2,3-Dihydroxyphenyl)propanoate + NADH  (cytosol)

125. Ribose 1-phosphokinase (R1PK)
   ATP C10H12N5O13P3 + Alpha-D-Ribose 1-phosphate -> ADP C10H12N5O10P2 + H+ + D-Ribose 1,5-bisphosphate  (cytosol)

126. Ribose-1,5-bisphosphokinase (R15BPK), EC 2.7.4.23
   ATP C10H12N5O13P3 + D-Ribose 1,5-bisphosphate -> ADP C10H12N5O10P2 + 5-Phospho-alpha-D-ribose 1-diphosphate  (cytosol)

127. Ribose 5-phosphate phosphatase (R5PPpp)
   H2O + Alpha-D-Ribose 5-phosphate -> Phosphate + rib-D  (periplasm)

128. L-rhamnose isomerase (RMI), EC 5.3.1.14
   L-Rhamnose <-> L-Rhamnulose  (cytosol)

129. Rhamnulokinase (RMK), EC 2.7.1.5
   ATP C10H12N5O13P3 + L-Rhamnulose -> ADP C10H12N5O10P2 + H+ + L-Rhamnulose 1-phosphate  (cytosol)

130. Taurine dioxygenase (TAUDO), EC 1.14.11.17
   2-Oxoglutarate + O2 + Taurine C2H7NO3S -> Sulfite + CO2 + Succinate + H+ + Aminoacetaldehyde  (cytosol)

131. Trehalose-6-phosphate hydrolase (TRE6PH), EC 3.2.1.122, 3.2.1.93
   H2O + Alpha,alpha'-Trehalose 6-phosphate -> D-Glucose 6-phosphate + glc-D  (cytosol)

132. Trehalose-phosphatase (TRE6PP), EC 3.1.3.12
   H2O + Alpha,alpha'-Trehalose 6-phosphate -> Phosphate + Trehalose  (cytosol)

133. Alpha,alpha-trehalase (TREH), EC 3.2.1.28
   H2O + Trehalose -> 2 glc-D  (cytosol)

134. UDP-N-acetyl-D-galactosamine pyrophosphohydrolase (periplasm) (UACGALPpp), EC 3.6.1.45
   H2O + UDP-N-acetyl-D-galactosamine -> UMP C9H11N2O9P + N-Acetyl-D-galactosamine 1-phosphate + 2 H+  (periplasm)

135. N-acetyl-D-galactosamine 1-phosphatase (periplasm) (ACGAL1PPpp), EC 3.1.3.10
   N-Acetyl-D-galactosamine 1-phosphate + H2O -> N-Acetyl-D-galactosamine + Phosphate  (periplasm)

136. UDP-N-acetyl-D-glucosamine pyrophosphohydrolase (periplasm) (UACGAMPpp), EC 3.6.1.45
   H2O + UDP-N-acetyl-D-glucosamine -> UMP C9H11N2O9P + N-Acetyl-D-glucosamine 1-phosphate + 2 H+  (periplasm)

137. N-acetyl-D-glucosamine 1-phosphatase (periplasm) (ACGAM1PPpp), EC 3.1.3.10
   N-Acetyl-D-glucosamine 1-phosphate + H2O -> Phosphate + N-Acetyl-D-glucosamine  (periplasm)

138. UDPgalactose pyrophosphohydrolase (UDPGALPpp), EC 3.6.1.45
   H2O + UDPgalactose -> UMP C9H11N2O9P + Alpha-D-Galactose 1-phosphate + 2 H+  (periplasm)

139. UDPglucose pyrophosphohydrolase (UDPGPpp), EC 3.6.1.45, 3.6.1.8, 3.6.1.9
   H2O + UDPglucose -> UMP C9H11N2O9P + D-Glucose 1-phosphate + 2 H+  (periplasm)

140. UDP-D-glucuronate pyrophosphohydrolase (periplasm) (UGLCURPpp)
   H2O + UDP-D-glucuronate -> UMP C9H11N2O9P + D-Glucuronate 1-phosphate + 2 H+  (periplasm)

141. Xylose isomerase (XYLI1), EC 5.3.1.5
   xyl-D <-> xylu-D  (cytosol)

142. Xylulokinase (XYLK), EC 2.7.1.17
   ATP C10H12N5O13P3 + xylu-D -> ADP C10H12N5O10P2 + H+ + xu5p-D  (cytosol)

143. L-xylulokinase (XYLK2), EC 2.7.1.53
   ATP C10H12N5O13P3 + xylu-L -> ADP C10H12N5O10P2 + H+ + xu5p-L  (cytosol)

144. L-xylulose 5-phosphate 3-epimerase (X5PL3E), EC 5.-.-.-, 5.1.3.22
   xu5p-L -> ru5p-L  (cytosol)